Arginine and proline metabolism in Vibrio parahaemolyticus RIMD 2210633
Subsystem of KBase model GCF_000196095.1, a genome-scale metabolic model of Vibrio parahaemolyticus RIMD 2210633. It holds 33 reactions and 32 genes.
The model file names no subsystems; reactions are grouped by the subsystem or pathway that their identifiers have in BiGG, VMH, KEGG or MetaCyc, so a group may be only a fragment of its pathway.

- trans-4-Hydroxy-L-proline <=> cis-4-Hydroxy-D-proline in the cytosol. trans-4-Hydroxy-L-proline 2-epimerase (EC 5.1.1.8), encoded by VP_RS06460 [VP1330].
- 2-Oxoglutarate + N2-Succinyl-L-ornithine <=> L-Glutamate + N-Succinyl-L-glutamate 5-semialdehyde in the cytosol. N2-succinyl-L-ornithine:2-oxoglutarate 5-aminotransferase (EC 2.6.1.13, 2.6.1.81), encoded by VP_RS13725 [VP2797].
- ATP + L-Glutamate <=> ADP + L-Glutamyl 5-phosphate in the cytosol. ATP:L-glutamate 5-phosphotransferase (EC 2.7.2.11), encoded by proB [VP0676].
- NADPH + H+ + L-Glutamyl 5-phosphate => NADP + Phosphate + L-Glutamate5-semialdehyde in the cytosol. L-glutamate-5-semialdehyde:NADP+ 5-oxidoreductase (phosphorylating) (EC 1.2.1.41), encoded by VP_RS03245 [VP0677].
- L-Glutamate5-semialdehyde => H2O + H+ + 1-Pyrroline-5-carboxylate in the cytosol. L-glutamate 5-semialdehyde dehydratase (spontaneous), no gene assigned.
- FAD + L-Proline <=> FADH2 + 1-Pyrroline-5-carboxylate in the cytosol. Proline dehydrogenase (EC 1.5.99.8), encoded by putA [VPA1726].
- NADP + L-Proline <=> NADPH + 2 H+ + 1-Pyrroline-5-carboxylate in the cytosol. L-Proline:NADP+ 5-oxidoreductase (EC 1.5.1.2), encoded by proC [VP2617].
- NAD + L-Proline <=> NADH + 2 H+ + 1-Pyrroline-5-carboxylate in the cytosol. L-Proline:NAD+ 5-oxidoreductase (EC 1.5.1.2), encoded by proC [VP2617].
- H2O + NAD + L-Glutamate5-semialdehyde => NADH + L-Glutamate + 2 H+ in the cytosol. L-Glutamate 5-semialdehyde:NAD+ oxidoreductase (EC 1.2.1.88, 1.5.1.12), encoded by putA [VPA1726].
- Acetyl-CoA + L-Glutamate => CoA + H+ + N-Acetyl-L-glutamate in the cytosol. Acetyl-CoA:L-glutamate N-acetyltransferase (EC 2.3.1.1), encoded by argA [VP2371] and argH [VP2756].
- ATP + N-Acetyl-L-glutamate <=> ADP + n-acetylglutamyl-phosphate in the cytosol. ATP:N-acetyl-L-glutamate 5-phosphotransferase (EC 2.7.2.8), encoded by argB [VP2758].
- NADPH + H+ + n-acetylglutamyl-phosphate => NADP + Phosphate + 2-Acetamido-5-oxopentanoate in the cytosol. N-acetyl-L-glutamate-5-semialdehyde:NADP+ 5-oxidoreductase (phosphrylating) (EC 1.2.1.38), encoded by argC [VP2759].
- 2-Oxoglutarate + N-Acetylornithine <=> L-Glutamate + 2-Acetamido-5-oxopentanoate in the cytosol. N2-Acetyl-L-ornithine:2-oxoglutarate aminotransferase (EC 2.6.1.11), encoded by VP_RS13725 [VP2797].
- H2O + N-Succinyl-L-glutamate <=> L-Glutamate + Succinate in the cytosol. N-succinyl-L-glutamate amidohydrolase (EC 3.5.1.96), encoded by VP_RS06360 [VP1310].
- H2O + NAD + N-Succinyl-L-glutamate 5-semialdehyde => NADH + 2 H+ + N-Succinyl-L-glutamate in the cytosol. N-succinyl-L-glutamate 5-semialdehyde:NAD+ oxidoreductase (EC 1.2.1.-, 1.2.1.71), encoded by astD [VP2795].
- NH3 + 2,5-Dioxopentanoate => H2O + H+ + 1-Pyrroline-4-hydroxy-2-carboxylate in the cytosol. 1-Pyrroline-4-hydroxy-2-carboxylate aminohydrolase (decyclizing) (EC 3.5.4.22), encoded by VP_RS06480 [VP1335].
- Acetyl-CoA + Spermidine => CoA + H+ + N8-Acetylspermidine in the cytosol. Spermidine acetyltransferase (N8) (EC 2.3.1.57), encoded by speG [VPA0474].
- H2O + NADP + gamma-glutamyl-gamma-butyraldehyde => NADPH + 2 H+ + gamma-Glutamyl-GABA in the cytosol. gamma-glutamyl-gamma aminobutyric acid dehydrogenase (EC 1.2.1.-), encoded by VP_RS08540 [VP1777] and VP_RS08520 [VP1772] and VP1776.
- H2O + L-Arginine => NH3 + Citrulline in the cytosol. L-Arginine iminohydrolase (EC 3.5.3.6), encoded by arcA [VP2652].
- H2O + 4-Guanidinobutanamide => NH3 + 4-Guanidinobutanoate in the cytosol. 4-Guanidinobutanamide amidohydrolase (EC 3.5.1.4), encoded by VP_RS01010 [VP0206].
- L-Arginine + H+ => CO2 + Agmatine in the cytosol. L-arginine carboxy-lyase (agmatine-forming) (EC 4.1.1.19), encoded by speA [VPA0170].
- H2O + Agmatine => Urea + Putrescine in the cytosol. Agmatine amidinohydrolase (EC 3.5.3.11), encoded by speB [VPA0169].
- H2O + Agmatine => NH3 + N-Carbamoylputrescine in the cytosol. Agmatine iminohydrolase (EC 3.5.3.12), encoded by aguA [VP1773].
- L-Arginine + Succinyl-CoA => CoA + H+ + N2-Succinyl-L-arginine in the cytosol. succinyl-CoA:L-arginine N2-succinyltransferase (EC 2.3.1.109), encoded by astA [VP2796].
- H2O + N-Acetylornithine <=> Acetate + Ornithine in the cytosol. N2-Acetyl-L-ornithine amidohydrolase (EC 3.5.1.14, 3.5.1.16), encoded by argE [VP2760] and VP_RS22735 [VPA1584].
- Ornithine + H+ => CO2 + Putrescine in the cytosol. L-ornithine carboxy-lyase (putrescine-forming) (EC 4.1.1.17), encoded by speF [VPA1635].
- Ornithine => NH3 + L-Proline in the cytosol. L-ornithine ammonia-lyase (cyclizing; L-proline-forming) (EC 4.3.1.12), encoded by lhpI [VP1333].
- Ornithine + Carbamoylphosphate => Phosphate + H+ + Citrulline in the cytosol. Carbamoyl-phosphate:L-ornithine carbamoyltransferase (EC 2.1.3.3), encoded by VP_RS13010 [VP2653].
- FAD + trans-4-Hydroxy-L-proline <=> FADH2 + 3-Hydroxy-L-1-pyrroline-5-carboxylate in the cytosol. trans-4-Hydroxy-L-proline:(acceptor) oxidoreductase (EC 1.5.-.-), encoded by putA [VPA1726].
- H2O + NADP + 4-Aminobutanal => NADPH + 2 H+ + GABA in the cytosol. 4-Aminobutyraldehyde:NAD+ oxidoreductase (EC 1.2.1.3), encoded by VP_RS18825 [VPA0761] and exaC [VP1703].
- H2O + NAD + 4-Aminobutanal => NADH + 2 H+ + GABA in the cytosol. 4-aminobutanal:NAD+ 1-oxidoreductase (EC 1.2.1.-, 1.2.1.19, 1.2.1.3), encoded by VP_RS18825 [VPA0761] and exaC [VP1703].
- H2O + NAD + gamma-glutamyl-gamma-butyraldehyde => NADH + 2 H+ + gamma-Glutamyl-GABA in the cytosol. rxn05126 (EC 1.2.1.-), encoded by VP_RS08540 [VP1777] and VP_RS08520 [VP1772] and VP1776.
- H2O + 3 H+ + Allophanate => 2 CO2 + 2 NH3 in the cytosol. Urea-1-carboxylate amidohydrolase (EC 3.5.1.54), encoded by VP_RS19375 [VPA0875] and VP_RS19380 [VPA0876].